AGORA2 Bacteroides cellulosilyticus DSM 14838: Aminosugar metabolism
Organism: Bacteroides cellulosilyticus DSM 14838
18 reactions and 28 genes.

reaction | equation | compartment | EC | gene rule | PMID
ACGALK3: N-acetylgalactosamine kinase (6-phosphate) | N-acetyl-D-galactosamine + ATP -> N-Acetyl-D-galactosamine 6-phosphate + ADP + H+ | cytosol | 2.7.1.157 | - | -
AGDC2: N-acetylgalactosamine-6-phosphate amidohydrolase | N-Acetyl-D-galactosamine 6-phosphate + H2O -> Acetate + D-galactosamine-6-phosphate | cytosol | 3.5.1.25 | - | -
GALAM6PDA: Galactosamine-6-phosphate deaminase | D-galactosamine-6-phosphate + H2O -> Ammonium + D-Tagatose 6-phosphate | cytosol | - | - | -
AHEXASE3: Hexosaminidase | N,N-diacetylchitobiose + H2O <-> 2 N-acetyl-D-glucosamine | cytosol | 3.2.1.52 | 537012.5.peg.1188 or 537012.5.peg.2104 or 537012.5.peg.2126 or 537012.5.peg.2422 or 537012.5.peg.3129 or 537012.5.peg.37 or 537012.5.peg.950 | -
ACGAM2E: N-Acetylglucosamine 2-Epimerase | N-acetyl-D-glucosamine <-> N-acetyl-D-mannosamine | cytosol | 5.1.3.8 | 537012.5.peg.1817 or 537012.5.peg.3590 | -
ACNAMS: N-acetylneuraminate synthase | N-acetyl-D-mannosamine + H2O + Phosphoenolpyruvate -> N-acetylneuraminate + phosphate | cytosol | 2.5.1.56, 4.1.3.19 | 537012.5.peg.2005 | -
UAG2EMA: UDP-N-acetyl-D-glucosamine 2-epimerase (Hydrolysis) | H2O + UDP-N-acetyl-alpha-D-glucosamine(2-) <-> N-acetyl-D-mannosamine + H+ + UDP | cytosol | 3.2.1.183, 5.1.3.14, 5.1.3.7 | 537012.5.peg.3784 or 537012.5.peg.3927 | -
ACGAMK: N-Acetylglucosamine Kinase | N-acetyl-D-glucosamine + ATP -> N-acetyl-D-glucosamine 6-phosphate(2-) + ADP + H+ | cytosol | 2.7.1.59 | - | -
AGDC: N-Acetylglucosamine-6-Phosphate Deacetylase | N-acetyl-D-glucosamine 6-phosphate(2-) + H2O -> Acetate + D-Glucosamine 6-phosphate | cytosol | 3.5.1.25 | 537012.5.peg.2425 | -
G6PDA: Glucosamine-6-Phosphate Deaminase | D-Glucosamine 6-phosphate + H2O -> D-Fructose 6-phosphate + Ammonium | cytosol | 3.5.99.6 | 537012.5.peg.2424 or 537012.5.peg.2830 or 537012.5.peg.3600 or 537012.5.peg.4912 or 537012.5.peg.4996 | -
GF6PTA: Glutamine-Fructose-6-Phosphate Transaminase | D-Fructose 6-phosphate + L-glutamine -> D-Glucosamine 6-phosphate + L-glutamate | cytosol | 2.6.1.16 | 537012.5.3628.peg | -
HEX10: Hexokinase (D-Glucosamine:ATP) | ATP + D-Glucosamine -> ADP + D-Glucosamine 6-phosphate + H+ | cytosol | 2.7.1.1, 2.7.1.8 | - | -
UAGDP: UDP-N-Acetylglucosamine Diphosphorylase | N-Acetyl-D-glucosamine 1-phosphate + H+ + UTP -> Diphosphate + UDP-N-acetyl-alpha-D-glucosamine(2-) | cytosol | 2.7.7.23 | - | -
UAG2E: UDP-N-acetylglucosamine 2-epimerase | UDP-N-acetyl-alpha-D-glucosamine(2-) <-> UDP-N-acetyl-D-mannosamine | cytosol | 5.1.3.14 | 537012.5.peg.3784 or 537012.5.peg.3927 | -
UAG4E: UDP-N-Acetylglucosamine 4-Epimerase | UDP-N-acetyl-alpha-D-glucosamine(2-) <-> UDP-N-acetyl-D-galactosamine(2-) | cytosol | 5.1.3.7 | 537012.5.peg.3700 or 537012.5.peg.377 or 537012.5.peg.3858 or 537012.5.peg.3924 or 537012.5.peg.656 | -
UAGAAT: UDP-N-acetylglucosamine acyltransferase | (R)-3-Hydroxytetradecanoyl-[acyl-carrier protein] + UDP-N-acetyl-alpha-D-glucosamine(2-) <-> acyl carrier protein + UDP-3-O-(3-hydroxytetradecanoyl)-N-acetylglucosamine | cytosol | 2.3.1.129 | 537012.5.peg.1344 or 537012.5.peg.2867 | -
UAGCVT_r: UDP-N-acetylglucosamine 1-carboxyvinyltransferase (EC 2.5.1.7) | Phosphoenolpyruvate + UDP-N-acetyl-alpha-D-glucosamine(2-) <-> phosphate + UDP-N-acetyl-3-O-(1-carboxyvinyl)-D-glucosamine | cytosol | 2.5.1.7 | 537012.5.peg.4856 | -
UDPGALM: UDPgalactopyranose mutase | UDP-D-galactose(2-) -> UDP-D-galacto-1,4-furanose | cytosol | 5.4.99.9 | 537012.5.peg.2573 | -